Pentose and glucuronate interconversions in Belliella baltica DSM 15883
Subsystem of KBase model GCF_000265405.1, a genome-scale metabolic model of Belliella baltica DSM 15883. It holds 12 reactions and 10 genes.
The model file names no subsystems; reactions are grouped by the subsystem or pathway that their identifiers have in BiGG, VMH, KEGG or MetaCyc, so a group may be only a fragment of its pathway.

- ATP + D-Ribulose <=> ADP + H+ + D-Ribulose5-phosphate in the cytosol. ATP:D-ribulose 5-phosphotransferase (EC 2.7.1.16, 2.7.1.47), encoded by BELBA_RS08625. KEGG R01526.
- Xylose <=> D-Lyxulose in the cytosol. D-xylose aldose-ketose-isomerase (EC 5.3.1.5), encoded by BELBA_RS10750. KEGG R01432.
- ATP + D-Lyxulose <=> ADP + H+ + D-Xylulose5-phosphate in the cytosol. ATP:D-xylulose 5-phosphotransferase (EC 2.7.1.17), encoded by BELBA_RS10745. KEGG R01639.
- L-ribulose-5-phosphate <=> D-Xylulose5-phosphate in the cytosol. L-ribulose-5-phosphate 4-epimerase (EC 5.1.3.4), encoded by BELBA_RS08635. KEGG R05850.
- D-Galacturonate <=> D-Tagaturonate in the cytosol. D-Galacturonate aldose-ketose-isomerase (EC 5.3.1.12), encoded by BELBA_RS12190. KEGG R01983.
- NAD + D-Altronate <=> NADH + H+ + D-Tagaturonate in the cytosol. D-Altronate:NAD+ 3-oxidoreductase (EC 1.1.1.58), encoded by BELBA_RS12185. KEGG R02555.
- NAD + D-Mannonate <=> NADH + H+ + D-Fructuronate in the cytosol. D-Mannonate:NAD+ 5-oxidoreductase (EC 1.1.1.57), encoded by BELBA_RS10775. KEGG R02454.
- Glucuronate <=> D-Fructuronate in the cytosol. D-glucuronate aldose-ketose-isomerase (EC 5.3.1.12), encoded by BELBA_RS12190. KEGG R01482.
- NADP + L-Lyxitol <=> NADPH + H+ + L-Arabinose in the cytosol. L-Arabitol:NADP+ 1-oxidoreductase (EC 1.1.1.21), encoded by BELBA_RS14185. KEGG R01759.
- L-Arabinose <=> L-Ribulose in the cytosol. L-Arabinose aldose-ketose-isomerase (EC 5.3.1.4), encoded by BELBA_RS08595. KEGG R01761.
- ATP + L-Ribulose <=> ADP + H+ + L-ribulose-5-phosphate in the cytosol. ATP:L-ribulose 5-phosphotransferase (EC 2.7.1.16), encoded by BELBA_RS08625. KEGG R02439.
- D-Mannonate => H2O + 2-keto-3-deoxygluconate in the cytosol. D-mannonate hydro-lyase (EC 4.2.1.8), encoded by BELBA_RS10735. KEGG R05606.

Genes: BELBA_RS10745, BELBA_RS08635, BELBA_RS08625, BELBA_RS08595, BELBA_RS10750, BELBA_RS12190, BELBA_RS12185, BELBA_RS10775, BELBA_RS14185, BELBA_RS10735